# Teichoic acid biosynthesis - Bifidobacterium longum BXY01
KEGG pathway blx00552
Organism: Bifidobacterium longum BXY01 (Prokaryotes > Bacteria > Actinomycetota > Bifidobacterium)
The steps and any description are KEGG's general ones. This genome's genes are matched to them by orthology.
Class: Metabolism > Glycan biosynthesis and metabolism

Reactions:
* di-trans,poly-cis-Undecaprenyl diphosphate => di-trans,poly-cis-Undecaprenyl phosphate. di-trans,poly-cis-Undecaprenyl diphosphate + H2O <=> di-trans,poly-cis-Undecaprenyl phosphate + Orthophosphate (R05627, EC 3.6.1.27). Catalysed by undecaprenyl-diphosphatase: GS08_05500.
* UDP-N-acetyl-D-glucosamine + di-trans,poly-cis-Undecaprenyl phosphate => N-Acetyl-alpha-D-glucosaminyl-diphospho-ditrans,octacis-undecaprenol. UDP-N-acetyl-D-glucosamine + di-trans,poly-cis-Undecaprenyl phosphate <=> N-Acetyl-alpha-D-glucosaminyl-diphospho-ditrans,octacis-undecaprenol + UMP (R12859, EC 2.7.8.33). Catalysed by UDP-GlcNAc:undecaprenyl-phosphate/decaprenyl-phosphate GlcNAc-1-phosphate transferase: GS08_08200.
* UDP-D-glucose + 1,2-Diacyl-sn-glycerol => alpha-Glc-DAG. UDP-D-glucose + 1,2-Diacyl-sn-glycerol <=> UDP + alpha-Glc-DAG (R12902, EC 2.4.1.337). Catalysed by 1,2-diacylglycerol 3-alpha-glucosyltransferase: GS08_03070.
